1659.4 (emmamglass/PATHGENN): Histidine metabolism
Organism: Actinomyces israelii
11 reactions and 12 genes.
The model file names no subsystems; reactions are grouped by the subsystem or pathway that their identifiers have in BiGG, VMH, KEGG or MetaCyc, so a group may be only a fragment of its pathway.
Gene identifiers with a prefix, such as air:NCTC12972_00828, appear to be sequence matches in KEGG and can belong to other species.

- PRPP + ATP -> Phosphoribosyl-ATP + PPi + H+ in the cytosol. Phosphoribosyladenosine Triphosphate:Pyrophosphate Phosphoribosyltransferase (EC 2.4.2.17), encoded by air:NCTC12972_00828.
- H2O + Phosphoribosyl-ATP -> PPi + 2 H+ + Phosphoribosyl-AMP in the cytosol. Phosphoribosyl-Atp Pyrophosphatase (EC 3.6.1.31), encoded by air:NCTC12972_00829.
- Phosphoribosyl-AMP + H2O <-> phosphoribosylformiminoaicar-phosphate in the cytosol. 1-(5-phospho-D-ribosyl)-AMP 1,6-hydrolase (EC 3.5.4.19), encoded by air:NCTC12972_00915.
- phosphoribosylformiminoaicar-phosphate <-> phosphoribulosylformimino-AICAR-phosphate in the cytosol. 1-(5-Phosphoribosyl)-5-[(5-Phosphoribosylamino)Methylideneamino]Imidazole-4-Carboxamide Ketol-Isomerase (EC 5.3.1.16), encoded by bagr:BA6348_05700.
- phosphoribulosylformimino-AICAR-phosphate + L-Glutamine -> D-erythro-imidazol-glycerol-phosphate + AICAR + L-Glutamate + H+ in the cytosol. GLUTAMIDOTRANS-RXN (EC 2.4.2.-, 4.1.3.-, 4.3.2.10), encoded by air:NCTC12972_00637 or air:NCTC12972_00918.
- L-Glutamate + imidazole acetol-phosphate <-> L-histidinol-phosphate + 2-Oxoglutarate in the cytosol. 5-Amino-2-oxopentanoate:2-oxoglutarate aminotransferase (EC 2.6.1.9), encoded by air:NCTC12972_00633 or air:NCTC12972_01867.
- H2O + L-histidinol-phosphate -> Phosphate + L-Histidinol in the cytosol. HISTIDPHOS-RXN (EC 3.1.3.15), encoded by air:NCTC12972_00244.
- L-Histidinol + NAD <-> NADH + H+ + L-Histidinal in the cytosol. Histidinol dehydrogenase (EC 1.1.1.23), encoded by air:NCTC12972_00629.
- L-Histidinal + H2O + NAD <-> L-Histidine + NADH + 2 H+ in the cytosol. Histidinal dehydrogenase (EC 1.1.1.23), encoded by air:NCTC12972_00629.
- D-erythro-imidazol-glycerol-phosphate -> imidazole acetol-phosphate + H2O in the cytosol. D-erythro-1-(Imidazol-4-yl)glycerol 3-phosphate hydro-lyase (EC 4.2.1.19), encoded by air:NCTC12972_00634.
- N-Formimino-L-glutamate + H2O <-> N-Formyl-L-glutamate + NH3 in the cytosol. N-Formimino-L-glutamate iminohydrolase (EC 3.5.3.13), encoded by mno:Mnod_1040.